One subsystem of EMBL GEMs Escherichia coli str K 12 substr MG1655, a genome-scale metabolic model of Escherichia coli str K 12 substr MG1655: 9 reactions and 10 genes.
The model file names no subsystems; reactions are grouped by the subsystem or pathway that their identifiers have in BiGG, VMH, KEGG or MetaCyc, so a group may be only a fragment of its pathway.

1. Glycolaldehyde dehydrogenase, EC 1.2.1.21
   Glycolaldehyde + H2O + Nicotinamide adenine dinucleotide -> Glycolate + 2 H+ + Nicotinamide adenine dinucleotide - reduced  (cytosol)
   Genes: NP_415933.1

2. Aminomethyltransferase, EC 2.1.2.10
   5-Formyltetrahydrofolate + H+ -> H2O + 5,10-Methenyltetrahydrofolate  (cytosol)
   Genes: NP_417387.3

3. Methenyltetrahydrofolate cyclohydrolase, EC 3.5.4.9
   H2O + 5,10-Methenyltetrahydrofolate <-> 10-Formyltetrahydrofolate + H+  (cytosol)
   Genes: NP_415062.1

4. Formyltetrahydrofolate deformylase, EC 3.5.1.10
   10-Formyltetrahydrofolate + H2O -> Formate + H+ + 5,6,7,8-Tetrahydrofolate  (cytosol)
   Genes: NP_415748.1

5. Glycine Cleavage System, EC 2.1.2.10
   Glycine + Nicotinamide adenine dinucleotide + 5,6,7,8-Tetrahydrofolate -> CO2 + 5,10-Methylenetetrahydrofolate + Nicotinamide adenine dinucleotide - reduced + Ammonium  (cytosol)
   Genes: NP_414658.1 and NP_417379.1 and NP_417380.1 and NP_417381.1

6. Methylenetetrahydrofolate dehydrogenase (NADP), EC 1.5.1.5
   5,10-Methylenetetrahydrofolate + Nicotinamide adenine dinucleotide phosphate <-> 5,10-Methenyltetrahydrofolate + Nicotinamide adenine dinucleotide phosphate - reduced  (cytosol)
   Genes: NP_415062.1

7. Tetrahydrofolate aminomethyltransferase, EC 2.1.2.10
   H2O + 5,10-Methenyltetrahydrofolate -> 5-Formyltetrahydrofolate + H+  (cytosol)
   Genes: NP_417046.1

8. 5,10-methylenetetrahydrofolate reductase (NADH), EC 1.5.1.20
   2 H+ + 5,10-Methylenetetrahydrofolate + Nicotinamide adenine dinucleotide - reduced -> 5-Methyltetrahydrofolate + Nicotinamide adenine dinucleotide  (cytosol)
   Genes: NP_418376.1

9. 5,10-methylenetetrahydrofolate reductase (NADH), EC 1.5.1.20
   H+ + 5,10-Methylenetetrahydrofolate + Nicotinamide adenine dinucleotide - reduced -> 5-Methyltetrahydrofolate + Nicotinamide adenine dinucleotide  (cytosol)
   Genes: NP_418376.1

Genes: NP_417387.3, NP_415748.1, NP_415933.1, NP_414658.1, NP_417379.1, NP_417380.1, NP_417381.1, NP_415062.1, NP_418376.1, NP_417046.1

Subsystem: Folate Metabolism